One subsystem of S5_Dataset_SDH_Coupling (fcentler/microbialSim), a genome-scale metabolic model of an organism or community that the file does not name: 3 reactions and 8 genes.

1. phenylacetonitrile aminohydrolase, EC 3.5.5.1
   2 H2O + Phenylacetonitrile <-> NH3 + Phenylacetic acid  (cytoplasm)
   Genes: Sfum_2312

2. rxn03798, EC 2.8.3.1
   Acetate + Lactoyl-CoA <-> Acetyl-CoA + (S)-Lactate  (cytoplasm)
   Genes: Sfum_1163 or Sfum_3933

3. rxn03799, EC 2.8.3.12
   Acetyl-CoA + Propenoate <-> Acetate + Propenoyl-CoA  (cytoplasm)
   Genes: (Sfum_0809 or Sfum_1132) and (Sfum_0810 or Sfum_0811 or Sfum_1134)

Genes: Sfum_1163, Sfum_3933, Sfum_0809, Sfum_1132, Sfum_0810, Sfum_0811, Sfum_1134, Sfum_2312

Subsystem: Styrene degradation